Lysine metabolism in Staphylococcus aureus subsp aureus MRSA252
Subsystem of AGORA2 Staphylococcus aureus subsp aureus MRSA252, a genome-scale metabolic model of Staphylococcus aureus subsp aureus MRSA252, version 2.01. It holds 7 reactions and 7 genes.

1. 4-hydroxy-tetrahydrodipicolinate synthase
   L-Aspartate 4-semialdehyde + Pyruvate <=> 4-hydroxy-tetrahydrodipicolinate + Water + proton  (cytosol)
   Genes: 282458.4.1408.peg

2. 4-hydroxy-tetrahydrodipicolinate reductase
   4-hydroxy-tetrahydrodipicolinate + proton + Nicotinamide adenine dinucleotide - reduced <=> Water + Nicotinamide adenine dinucleotide + 2,3,4,5-Tetrahydrodipicolinate  (cytosol)
   Genes: 282458.4.1409.peg

3. L,L-diaminopimelate aminotransferase (irreversible)
   L-glutamate + Water + proton + 2,3,4,5-Tetrahydrodipicolinate => LL-2,6-Diaminoheptanedioate + 2-Oxoglutarate  (cytosol)
   Genes: 282458.4.1410.peg

4. diaminopimelate epimerase, EC 5.1.1.7
   LL-2,6-Diaminoheptanedioate <=> meso-2,6-Diaminoheptanedioate  (cytosol)
   Genes: SAR_RS07200

5. diaminopimelate decarboxylase, EC 4.1.1.20
   meso-2,6-Diaminoheptanedioate + proton => Carbon dioxide + L-lysine  (cytosol)
   Genes: 282458.4.1765_21.peg

6. Acetyl-L,L-diaminopimelate aminotransferase, EC 2.6.1.-
   2-Oxoglutarate + N6-Acetyl-LL-2,6-diaminoheptanedioate <=> N Acetyl L 2 amino 6 oxopimelate + L-glutamate  (cytosol)
   Genes: 282458.4.1411.peg

7. N-acetyl-L,L-diaminopimelate deacetylase irreversible
   Water + N6-Acetyl-LL-2,6-diaminoheptanedioate => LL-2,6-Diaminoheptanedioate + Acetate  (cytosol)
   Genes: 282458.4.1412_18.peg